One subsystem of SRR9205802.asm1 (Gibbons-Lab/2021_microbiome_course_data), a genome-scale metabolic model of an organism or community that the file does not name: 104 reactions and 55 genes.
The model file names no subsystems; reactions are grouped by the subsystem or pathway that their identifiers have in BiGG, VMH, KEGG or MetaCyc, so a group may be only a fragment of its pathway.

reaction | equation | compartment | EC | gene rule | PMID
3 methylbutanoic acid transport H symport | 3 methylbutanoic acid [cytosol] + H+ [cytosol] ⇌ 3 methylbutanoic acid [extracellular space] + H+ [extracellular space] | several | - | - | -
Trans-4-Hydroxy-L-proline transport (transport mechanism unknown - evidence from biolog data) | Trans 4 Hydroxy L proline [extracellular space] ⇌ Trans 4 Hydroxy L proline [cytosol] | several | - | - | -
N-Acetyl-D-glucosamine transport via PEP:Pyr PTS | N-Acetyl-D-glucosamine [extracellular space] + Phosphoenolpyruvate [cytosol] → N-Acetyl-D-glucosamine 6-phosphate [cytosol] + Pyruvate [cytosol] | several | - | k141_57_62 | -
Galactose transport via PTS | D-Galactose [extracellular space] + Phosphoenolpyruvate [cytosol] ⇌ D-Galactose 6-phosphate [cytosol] + Pyruvate [cytosol] | several | - | k141_57_62 | -
L-alanine transport via ABC system | L-Alanine [extracellular space] + ATP [cytosol] + H2O [cytosol] → ADP [cytosol] + L-Alanine [cytosol] + H+ [cytosol] + Phosphate [cytosol] | several | - | k141_52_130 or k141_55_121 or k141_8_19 | -
ARBT6Pt | Arbutin 6-phosphate [extracellular space] ⇌ Arbutin 6-phosphate [cytosol] | several | - | - | -
Arbutin transport via PEPPyr PTS | Arbutin [extracellular space] + Phosphoenolpyruvate [cytosol] → Arbutin 6-phosphate [cytosol] + Pyruvate [cytosol] | several | - | k141_57_62 | -
L-arabinose transport via proton symport | L-Arabinose [extracellular space] + H+ [extracellular space] → L-Arabinose [cytosol] + H+ [cytosol] | several | - | k141_55_410 | -
L-aspartate transport via ABC system | L-Aspartate [extracellular space] + ATP [cytosol] + H2O [cytosol] → ADP [cytosol] + L-Aspartate [cytosol] + H+ [cytosol] + Phosphate [cytosol] | several | 3.6.3.21 | k141_52_130 or k141_55_121 or k141_55_68 | -
Calcium efflux  via ABC system | ATP [cytosol] + Calcium [cytosol] + H2O [cytosol] → ADP [cytosol] + Calcium [extracellular space] + H+ [cytosol] + Phosphate [cytosol] | several | 3.6.3.8 | k141_3_214 | -
Cadmium transport out via ABC system | ATP [cytosol] + Cadmium [cytosol] + H2O [cytosol] → ADP [cytosol] + Cadmium [extracellular space] + H+ [cytosol] + Phosphate [cytosol] | several | 3.6.3.3, 3.6.3.46 | k141_44_93 or k141_55_417 | -
Cadminum transport out via antiport | Cadmium [cytosol] + H+ [extracellular space] + Potassium [extracellular space] → Cadmium [extracellular space] + H+ [cytosol] + Potassium [cytosol] | several | - | k141_44_34 | -
Choline transport via ABC system | ATP [cytosol] + Choline [extracellular space] + H2O [cytosol] → ADP [cytosol] + Choline [cytosol] + H+ [cytosol] + Phosphate [cytosol] | several | - | k141_52_62 or k141_68_66 | -
L-cysteine transport via ABC system | ATP [cytosol] + L-Cysteine [extracellular space] + H2O [cytosol] → ADP [cytosol] + L-Cysteine [cytosol] + H+ [cytosol] + Phosphate [cytosol] | several | 3.6.3.21 | k141_33_202 or k141_52_130 or k141_55_121 | -
Major Facilitator(MFS) TCDB:2.A.1.14.6 | Chloride [extracellular space] ⇌ Chloride [cytosol] | several | - | k141_68_1 | -
D-alanine transport via proton symport | D-Alanine [extracellular space] + H+ [extracellular space] → D-Alanine [cytosol] + H+ [cytosol] | several | - | k141_55_382 | -
Dodecanoate transport via proton symport | Dodecanoate (n-C12:0) [periplasm] + H+ [periplasm] → Dodecanoate (n-C12:0) [cytosol] + H+ [cytosol] | several | - | - | -
Dihydroxyacetone transport via facilitated diffusion | Dihydroxyacetone [extracellular space] ⇌ Dihydroxyacetone [cytosol] | several | - | k141_35_149 | -
D-serine transport via proton symport | H+ [extracellular space] + D-Serine [extracellular space] → H+ [cytosol] + D-Serine [cytosol] | several | - | k141_55_382 | -
Iron (II) transport via ABC system | ATP [cytosol] + Fe2+ [extracellular space] + H2O [cytosol] → ADP [cytosol] + Fe2+ [cytosol] + H+ [cytosol] + Phosphate [cytosol] | several | - | k141_55_260 or k141_57_44 | -
Iron (III) transport via ABC system | ATP [cytosol] + Iron (Fe3+) [extracellular space] + H2O [cytosol] → ADP [cytosol] + Iron (Fe3+) [cytosol] + H+ [cytosol] + Phosphate [cytosol] | several | 3.6.3.30 | k141_35_23 or k141_44_88 or k141_55_259 or k141_55_260 or (k141_35_23 and k141_55_259) or (k141_52_130 and k141_8_19) or (k141_55_259 and k141_55_260) | -
Iron  III  dicitrate transport via ABC system | ATP [cytosol] + 2 Citrate [extracellular space] + Iron (Fe3+) [extracellular space] + H2O [cytosol] → ADP [cytosol] + 2 Citrate [cytosol] + Iron (Fe3+) [cytosol] + H+ [cytosol] + Phosphate [cytosol] | several | - | k141_55_215 or k141_55_259 or (k141_44_88 and k141_55_259) | -
Formate transport in via proton symport | Formate [extracellular space] + H+ [extracellular space] → Formate [cytosol] + H+ [cytosol] | several | - | k141_33_169 | -
D-fructose transport via PEP:Pyr PTS | D-Fructose [extracellular space] + Phosphoenolpyruvate [cytosol] → D-Fructose 1-phosphate [cytosol] + Pyruvate [cytosol] | several | - | k141_57_62 | -
D-fructose transport in via proton symport (periplasm) | D-Fructose [periplasm] + H+ [periplasm] → D-Fructose [cytosol] + H+ [cytosol] | several | - | k141_55_410 | -
Galactitol transport via PEP:Pyr PTS | Galactitol [extracellular space] + Phosphoenolpyruvate [cytosol] → Galactitol 1-phosphate [cytosol] + Pyruvate [cytosol] | several | - | k141_57_62 | -
D-Galacturonate transport (transport mechanism unknown - evidence from biolog data) | D-Galacturonate [extracellular space] ⇌ D-Galacturonate [cytosol] | several | - | - | -
D-galacturonate transport via proton symport, reversible | D-Galacturonate [extracellular space] + H+ [extracellular space] → D-Galacturonate [cytosol] + H+ [cytosol] | several | - | k141_35_209 | -
D galactose transport in via proton symport | D-Galactose [extracellular space] + H+ [extracellular space] → D-Galactose [cytosol] + H+ [cytosol] | several | - | k141_34_19 or k141_55_410 | -
D-glucosamine transport via PEP:Pyr PTS | D-Glucosamine [extracellular space] + Phosphoenolpyruvate [cytosol] → D-Glucosamine 6-phosphate [cytosol] + Pyruvate [cytosol] | several | - | k141_57_62 | -
D-glucuronate transport via proton symport, reversible | D-Glucuronate [extracellular space] + H+ [extracellular space] → D-Glucuronate [cytosol] + H+ [cytosol] | several | - | k141_35_209 or k141_35_77 | -
D-glucose transport via PEP:Pyr PTS | D-Glucose [extracellular space] + Phosphoenolpyruvate [cytosol] → D-Glucose 6-phosphate [cytosol] + Pyruvate [cytosol] | several | - | k141_57_62 | -
L-glutamine transport via ABC system | ATP [cytosol] + L-Glutamine [extracellular space] + H2O [cytosol] → ADP [cytosol] + L-Glutamine [cytosol] + H+ [cytosol] + Phosphate [cytosol] | several | 3.6.3.21 | k141_33_202 or k141_52_130 or k141_55_121 or k141_55_68 or k141_69_56 | -
Glucan transport via ATP transporter | ATP [cytosol] + Beta-1,3/1,4-glucan (Barley, n=6, Glc beta1->3,4 Glc) [extracellular space] + H2O [cytosol] → ADP [cytosol] + Beta-1,3/1,4-glucan (Barley, n=6, Glc beta1->3,4 Glc) [cytosol] + H+ [cytosol] + Phosphate [cytosol] | several | - | - | -
Glucan transport via ATP transporter | ATP [cytosol] + Beta-1,3/1,4-glucan (Barley, n=4, Glc beta1->3,4 Glc) [extracellular space] + H2O [cytosol] → ADP [cytosol] + Beta-1,3/1,4-glucan (Barley, n=4, Glc beta1->3,4 Glc) [cytosol] + H+ [cytosol] + Phosphate [cytosol] | several | - | - | -
L-glutamate transport via ABC system | ATP [cytosol] + L-Glutamate [extracellular space] + H2O [cytosol] → ADP [cytosol] + L-Glutamate [cytosol] + H+ [cytosol] + Phosphate [cytosol] | several | 3.6.3.21 | k141_52_130 or k141_55_121 or k141_55_68 | -
Glycerol 3 phosphate transport in via proton symport | Glycerol 3-phosphate [extracellular space] + H+ [extracellular space] → Glycerol 3-phosphate [cytosol] + H+ [cytosol] | several | - | k141_68_74 | -
Glycine betaine transport via ABC system | ATP [cytosol] + Glycine betaine [extracellular space] + H2O [cytosol] → ADP [cytosol] + Glycine betaine [cytosol] + H+ [cytosol] + Phosphate [cytosol] | several | - | k141_44_88 or k141_52_62 or k141_68_66 or k141_8_19 | -
Glycerol-3-phosphate : phosphate antiporter | Glycerol 3-phosphate [extracellular space] + Phosphate [cytosol] → Glycerol 3-phosphate [cytosol] + Phosphate [extracellular space] | several | - | k141_68_74 | -
Glutathione transport | ATP [cytosol] + Reduced glutathione [extracellular space] + H2O [cytosol] → ADP [cytosol] + Reduced glutathione [cytosol] + H+ [cytosol] + Phosphate [cytosol] | several | - | k141_33_202 or k141_55_68 | -
H2s transport (diffusion) | Hydrogen sulfide [cytosol] ⇌ Hydrogen sulfide [extracellular space] | several | - | none (spontaneous) | -
Hexadecanoate transport via proton symport | H+ [periplasm] + Hexadecanoate (n-C16:0) [periplasm] → H+ [cytosol] + Hexadecanoate (n-C16:0) [cytosol] | several | - | - | -
L-histidine transport via ABC system | ATP [cytosol] + H2O [cytosol] + L-Histidine [extracellular space] → ADP [cytosol] + H+ [cytosol] + L-Histidine [cytosol] + Phosphate [cytosol] | several | 3.6.3.21 | k141_52_130 or k141_55_121 or k141_68_70 | -
L-isoleucine transport via ABC system | ATP [cytosol] + H2O [cytosol] + L-Isoleucine [extracellular space] → ADP [cytosol] + H+ [cytosol] + L-Isoleucine [cytosol] + Phosphate [cytosol] | several | - | k141_52_130 or k141_55_121 or k141_8_19 | -
Inositol transport in via ABC transport | ATP [cytosol] + H2O [cytosol] + Myo-Inositol [extracellular space] → ADP [cytosol] + H+ [cytosol] + Myo-Inositol [cytosol] + Phosphate [cytosol] | several | - | k141_52_130 | -
Inositol transport in via proton symport | H+ [extracellular space] + Myo-Inositol [extracellular space] → H+ [cytosol] + Myo-Inositol [cytosol] | several | - | k141_55_410 | -
Potassium ABC transporter | ATP [cytosol] + H2O [cytosol] + Potassium [extracellular space] → ADP [cytosol] + H+ [cytosol] + Potassium [cytosol] + Phosphate [cytosol] | several | 3.6.3.10, 3.6.3.12 | k141_55_417 or k141_55_418 or (k141_55_417 and k141_55_418) or (k141_55_416 and k141_55_417 and k141_55_418) | -
L-leucine transport via ABC system | ATP [cytosol] + H2O [cytosol] + L-Leucine [extracellular space] → ADP [cytosol] + H+ [cytosol] + L-Leucine [cytosol] + Phosphate [cytosol] | several | - | k141_52_130 or k141_55_121 or k141_8_19 | -
Laminoribiose transport via ABC-transporter | ATP [cytosol] + H2O [cytosol] + Laminaribiose [extracellular space] → ADP [cytosol] + H+ [cytosol] + Laminaribiose [cytosol] + Phosphate [cytosol] | several | - | - | -
Maltose transport via PEP:Pyr PTS | Maltose [extracellular space] + Phosphoenolpyruvate [cytosol] → Maltose 6'-phosphate [cytosol] + Pyruvate [cytosol] | several | - | k141_57_62 | -
Malate HNa lactate antiporter | 2 H+ [extracellular space] + L-Lactate [cytosol] + L-Malate [extracellular space] + Sodium [cytosol] → 2 H+ [cytosol] + L-Lactate [extracellular space] + L-Malate [cytosol] + Sodium [extracellular space] | several | - | k141_3_143 | -
Mannotriose transport via ABC transporter | ATP [cytosol] + H2O [cytosol] + Mannotriose (beta-1,4) [extracellular space] → ADP [cytosol] + H+ [cytosol] + Mannotriose (beta-1,4) [cytosol] + Phosphate [cytosol] | several | - | - | -
D-mannose transport via PEP:Pyr PTS | D-Mannose [extracellular space] + Phosphoenolpyruvate [cytosol] → D-Mannose 6-phosphate [cytosol] + Pyruvate [cytosol] | several | - | k141_57_62 | -
Melibiose transport (transport mechanism unknown - evidence from biolog data) | Melibiose [extracellular space] ⇌ Melibiose [cytosol] | several | - | - | -
D-methionine transport via ABC system | ATP [cytosol] + H2O [cytosol] + D-Methionine [extracellular space] → ADP [cytosol] + H+ [cytosol] + D-Methionine [cytosol] + Phosphate [cytosol] | several | - | k141_33_202 or k141_55_68 or k141_69_56 | -
L methionine S oxide transport via ABC system | ATP [cytosol] + H2O [cytosol] + L Methionine S oxide [extracellular space] → ADP [cytosol] + H+ [cytosol] + L Methionine S oxide [cytosol] + Phosphate [cytosol] | several | - | k141_33_202 or k141_69_56 | -
L-methionine transport via ABC system | ATP [cytosol] + H2O [cytosol] + L-Methionine [extracellular space] → ADP [cytosol] + H+ [cytosol] + L-Methionine [cytosol] + Phosphate [cytosol] | several | - | k141_33_202 or k141_52_130 or k141_55_121 or k141_55_68 or k141_69_56 | -
Magnesium transport in/out via permease (no H+) | Magnesium [cytosol] ⇌ Magnesium [extracellular space] | several | - | k141_52_105 or k141_69_308 or k141_8_86 | -
Mannitol transport via PEP:Pyr PTS | D-Mannitol [extracellular space] + Phosphoenolpyruvate [cytosol] → D-Mannitol 1-phosphate [cytosol] + Pyruvate [cytosol] | several | - | k141_57_60 or (k141_57_60 and k141_57_62) | -
Methanesulfonate transport via ABC system | ATP [cytosol] + H2O [cytosol] + Methanesulfonate [extracellular space] → ADP [cytosol] + H+ [cytosol] + Methanesulfonate [cytosol] + Phosphate [cytosol] | several | - | k141_35_180 | -
NADH: quinone oxidoreductas, NQR-type | 4 H+ [cytosol] + Sodium [cytosol] + NADH [cytosol] + Ubiquinone-8 [cytosol] → 3 H+ [periplasm] + Sodium [periplasm] + NAD+ [cytosol] + Ubiquinol-8 [cytosol] | several | - | k141_33_47 and k141_33_48 and k141_33_49 and k141_33_51 | -
Sodium proton antiporter (H:NA is 2) | 2 H+ [extracellular space] + Sodium [cytosol] → 2 H+ [cytosol] + Sodium [extracellular space] | several | - | k141_55_151 or k141_59_19 or (k141_3_143 and k141_59_19) | -
Nitrate transport in via proton symport | H+ [extracellular space] + Nitrate [extracellular space] → H+ [cytosol] + Nitrate [cytosol] | several | - | - | -
Octadecanoate transport via proton symport | H+ [periplasm] + Octadecanoate (n-C18:0) [periplasm] → H+ [cytosol] + Octadecanoate (n-C18:0) [cytosol] | several | - | - | -
OXAt_1 | Oxalate [extracellular space] ⇌ Oxalate [cytosol] | several | - | - | -
Inorganic diphosphatase (sodium translocation) | H2O [cytosol] + Sodium [cytosol] + Diphosphate [cytosol] → H+ [cytosol] + Sodium [extracellular space] + 2 Phosphate [cytosol] | several | - | k141_33_46 | -
Propanoyl phosphate transport (transport mechanism unknown - evidence from biolog data) | Propanoyl phosphate [extracellular space] ⇌ Propanoyl phosphate [cytosol] | several | - | - | -
L-proline transport via ABC system | ATP [cytosol] + H2O [cytosol] + L-Proline [extracellular space] → ADP [cytosol] + H+ [cytosol] + Phosphate [cytosol] + L-Proline [cytosol] | several | - | k141_44_88 or k141_52_130 or k141_55_121 or k141_68_66 or k141_8_19 | -
Putrescine transport via ABC system | ATP [cytosol] + H2O [cytosol] + Putrescine [extracellular space] → ADP [cytosol] + H+ [cytosol] + Phosphate [cytosol] + Putrescine [cytosol] | several | 3.6.3.31 | k141_33_202 or k141_33_79 or k141_57_34 or k141_68_66 | -
Raffinose transport in via proton symport | H+ [extracellular space] + Raffinose [extracellular space] → H+ [cytosol] + Raffinose [cytosol] | several | - | - | -
L-serine transport via ABC system (periplasm) | ATP [cytosol] + H2O [cytosol] + L-Serine [periplasm] → ADP [cytosol] + H+ [cytosol] + Phosphate [cytosol] + L-Serine [cytosol] | several | - | k141_8_19 | -
Siderophore Mediated Iron Acquisition: Staphyloferrin B transport via ABC | ATP [cytosol] + H2O [cytosol] + Iron bound extracellular staphyloferrin A [extracellular space] → ADP [cytosol] + Fe2+ [cytosol] + H+ [cytosol] + Phosphate [cytosol] + Staphyloferrin A [cytosol] | several | - | k141_55_260 | -
Siderophore Mediated Iron Acquisition: Staphyloferrin A export | ATP [cytosol] + H2O [cytosol] + Staphyloferrin A [cytosol] → ADP [cytosol] + H+ [cytosol] + Phosphate [cytosol] + Staphyloferrin A [extracellular space] | several | - | k141_55_260 | -
Sulfate transport in via proton symport | H+ [extracellular space] + Sulfate [extracellular space] → H+ [cytosol] + Sulfate [cytosol] | several | - | k141_59_6 | -
Spermidine transport via ABC system | ATP [cytosol] + H2O [cytosol] + Spermidine [extracellular space] → ADP [cytosol] + H+ [cytosol] + Phosphate [cytosol] + Spermidine [cytosol] | several | 3.6.3.31 | k141_33_202 or k141_33_79 | -
Sucrose transport via PEP:Pyr PTS | Phosphoenolpyruvate [cytosol] + Sucrose [extracellular space] → Pyruvate [cytosol] + Sucrose 6-phosphate [cytosol] | several | - | k141_57_62 | -
Sulfate transport via ABC system | ATP [cytosol] + H2O [cytosol] + Sulfate [extracellular space] → ADP [cytosol] + H+ [cytosol] + Phosphate [cytosol] + Sulfate [cytosol] | several | 3.6.3.25 | k141_33_202 or k141_55_121 or k141_59_6 or (k141_55_121 and k141_59_6) | -
D-tartrate transport (transport mechanism unknown - evidence from biolog data) | D-tartrate [extracellular space] ⇌ D-tartrate [cytosol] | several | - | - | -
Thiamine transport via ABC system | ATP [cytosol] + H2O [cytosol] + Thiamin [extracellular space] → ADP [cytosol] + H+ [cytosol] + Phosphate [cytosol] + Thiamin [cytosol] | several | - | k141_35_46 | -
Trehalose transport via PEP:Pyr PTS | Phosphoenolpyruvate [cytosol] + Trehalose [extracellular space] → Pyruvate [cytosol] + Alpha,alpha'-Trehalose 6-phosphate [cytosol] | several | 2.7.1.69 | k141_57_62 | -
Thiosulfate transport via ABC system | ATP [cytosol] + H2O [cytosol] + Thiosulfate [extracellular space] → ADP [cytosol] + H+ [cytosol] + Phosphate [cytosol] + Thiosulfate [cytosol] | several | 3.6.3.25 | k141_55_121 and k141_59_6 | -
Trithionate transport | Trithionate [extracellular space] → Trithionate [periplasm] | several | - | - | -
L-valine transport via ABC system | ATP [cytosol] + H2O [cytosol] + L-Valine [extracellular space] → ADP [cytosol] + H+ [cytosol] + Phosphate [cytosol] + L-Valine [cytosol] | several | - | k141_52_130 or k141_55_121 or k141_8_19 | -
Xylotriose ABC transport | ATP [cytosol] + H2O [cytosol] + Xylotriose [extracellular space] → ADP [cytosol] + H+ [cytosol] + Phosphate [cytosol] + Xylotriose [cytosol] | several | - | - | -
Oligo-xylan ABC transport | ATP [cytosol] + H2O [cytosol] + Xylan (4 backbone units, 1 glcur side chain) [extracellular space] → ADP [cytosol] + H+ [cytosol] + Phosphate [cytosol] + Xylan (4 backbone units, 1 glcur side chain) [cytosol] | several | - | - | -
Xylobiose ABC transport | ATP [cytosol] + H2O [cytosol] + Xylobiose [extracellular space] → ADP [cytosol] + H+ [cytosol] + Phosphate [cytosol] + Xylobiose [cytosol] | several | - | - | -
D-xylose transport via ABC system | ATP [cytosol] + H2O [cytosol] + D-Xylose [extracellular space] → ADP [cytosol] + H+ [cytosol] + Phosphate [cytosol] + D-Xylose [cytosol] | several | - | k141_69_56 | -
D-xylose transport in via proton symport | H+ [extracellular space] + D-Xylose [extracellular space] → H+ [cytosol] + D-Xylose [cytosol] | several | - | k141_34_19 or k141_55_410 | -
Facilitated diffusion | Folate [extracellular space] → Folate [cytosol] | several | - | - | -
Acetoin transport via ABC system | R Acetoin [extracellular space] + ATP [cytosol] + H2O [cytosol] → R Acetoin [cytosol] + ADP [cytosol] + H+ [cytosol] + Phosphate [cytosol] | several | - | k141_52_130 or (k141_44_88 and k141_52_130 and k141_55_70) | -
Acetoin efflux  via ABC system | R Acetoin [cytosol] + ATP [cytosol] + H2O [cytosol] → R Acetoin [extracellular space] + ADP [cytosol] + H+ [cytosol] + Phosphate [cytosol] | several | - | k141_44_88 and k141_52_130 and k141_55_70 | -
Cobalt (Co+2) transport via diffusion (extracellular to cytoplasm) | Co2+ [cytosol] ⇌ Co2+ [extracellular space] | several | - | k141_52_105 or k141_69_308 | -
Cobalt transport via ABC system | ATP [cytosol] + Co2+ [extracellular space] + H2O [cytosol] → ADP [cytosol] + Co2+ [cytosol] + H+ [cytosol] + Phosphate [cytosol] | several | - | k141_35_180 | -
Copper transport via ABC system | ATP [cytosol] + Copper [extracellular space] + H2O [cytosol] → ADP [cytosol] + Copper [cytosol] + H+ [cytosol] + Phosphate [cytosol] | several | 3.6.3.4 | k141_55_417 | -
Copper export via ATPase | ATP [cytosol] + Copper [cytosol] + H2O [cytosol] → ADP [cytosol] + Copper [extracellular space] + H+ [cytosol] + Phosphate [cytosol] | several | 3.6.3.4 | k141_44_93 or k141_55_417 or (k141_44_93 and k141_55_417) | -
Manganese transport via ABC system | ATP [cytosol] + H2O [cytosol] + Manganese [extracellular space] → ADP [cytosol] + H+ [cytosol] + Manganese [cytosol] + Phosphate [cytosol] | several | 3.6.3.35 | k141_35_23 or k141_48_12 or (k141_33_79 and k141_35_83) or (k141_33_79 and k141_35_24 and k141_35_83) | -
Mn2t | 2 H+ [extracellular space] + Manganese [cytosol] → 2 H+ [cytosol] + Manganese [extracellular space] | several | - | k141_4_17 | -
Manganese transport in via proton symport | H+ [extracellular space] + Manganese [extracellular space] → H+ [cytosol] + Manganese [cytosol] | several | - | k141_4_17 | -
Molybdate transport via ABC system | ATP [cytosol] + H2O [cytosol] + Molybdate [extracellular space] → ADP [cytosol] + H+ [cytosol] + Molybdate [cytosol] + Phosphate [cytosol] | several | 3.6.3.29 | k141_4_10 or k141_55_121 or k141_55_343 | -
T06232b | ATP [cytosol] + H2O [cytosol] + Molybdate [cytosol] → ADP [cytosol] + H+ [cytosol] + Molybdate [extracellular space] + Phosphate [cytosol] | several | 3.6.3.29 | k141_4_10 | -
Nickel transport via ABC system | ATP [cytosol] + H2O [cytosol] + Nickel [extracellular space] → ADP [cytosol] + H+ [cytosol] + Nickel [cytosol] + Phosphate [cytosol] | several | 3.6.3.24 | k141_55_68 | -
Nickel transport in/out via permease(noH+) | Nickel [cytosol] ⇌ Nickel [extracellular space] | several | - | k141_52_105 | -
Zinc transport out via antiport | H+ [extracellular space] + Potassium [extracellular space] + Zinc [cytosol] → H+ [cytosol] + Potassium [cytosol] + Zinc [extracellular space] | several | - | k141_44_34 | -
Zinc transport via ABC system | ATP [cytosol] + H2O [cytosol] + Zinc [extracellular space] → ADP [cytosol] + H+ [cytosol] + Phosphate [cytosol] + Zinc [cytosol] | several | 3.6.3.5 | k141_35_23 or k141_35_83 or (k141_35_23 and k141_35_83) or (k141_33_79 and k141_35_24 and k141_35_83) | -

Subsystem: Transport